Polyketide sugar unit biosynthesis - Chelativorans sp. BNC1
KEGG pathway mes00523
Organism: Chelativorans sp. BNC1 (Prokaryotes > Bacteria > Alphaproteobacteria > Chelativorans)
Derived from the reference map by orthology, which does not show that the pathway is active here.
Class: Metabolism > Metabolism of terpenoids and polyketides

## dTDP-L-Rha biosynthesis, Glc-1P => dTDP-L-Rha (module M00793, complete in this genome)
(1) D-Glucose 1-phosphate => dTDP-glucose. dTTP + D-Glucose 1-phosphate <=> Diphosphate + dTDP-glucose (R02328, EC 2.7.7.24). Catalysed by glucose-1-phosphate thymidylyltransferase: Meso_2760.
(2) dTDP-glucose => dTDP-4-oxo-6-deoxy-D-glucose. dTDP-glucose <=> dTDP-4-oxo-6-deoxy-D-glucose + H2O (R06513, EC 4.2.1.46). Catalysed by dTDP-glucose 4,6-dehydratase: Meso_2762.
(3) dTDP-4-oxo-6-deoxy-D-glucose <=> dTDP-4-dehydro-beta-L-rhamnose (R06514, EC 5.1.3.13). Catalysed by dTDP-4-dehydrorhamnose 3,5-epimerase: Meso_2761.
(4) dTDP-4-dehydro-beta-L-rhamnose => dTDP-L-rhamnose. dTDP-L-rhamnose + NADP+ <=> dTDP-4-dehydro-beta-L-rhamnose + NADPH + H+ (R02777, EC 1.1.1.133). Catalysed by dTDP-4-dehydrorhamnose reductase: Meso_2763.

## Further reactions
dTDP-6-deoxy-beta-L-talose <=> dTDP-L-rhamnose (R10279, EC 5.1.3.25). Catalysed by dTDP-L-rhamnose 4-epimerase: Meso_2780.

## Modules complete in this genome
dTDP-L-Rha biosynthesis, Glc-1P => dTDP-L-Rha (M00793)
